Pathway: Biosynthesis of secondary metabolites - Clavibacter sepedonicus (part 1 of 2)
KEGG pathway cms01110
Organism: Clavibacter sepedonicus (Prokaryotes > Bacteria > Actinomycetota > Clavibacter)
Projected from a reference pathway through KEGG orthologs, so not all of it need apply to this organism.
Class: Pathway map

## Valine/isoleucine biosynthesis, pyruvate => valine / 2-oxobutanoate => isoleucine (module M00019, complete in this genome)
1) Pyruvate <=> (S)-2-Acetolactate. (S)-2-Acetolactate + CO2 <=> 2 Pyruvate (R00226, EC 2.2.1.6). Catalysed by acetolactate synthase I/II/III large subunit: ilvB (CMS1414); acetolactate synthase I/III small subunit: ilvH (CMS1415).
2) (S)-2-Acetolactate <=> 3-Hydroxy-3-methyl-2-oxobutanoic acid (R05071, EC 1.1.1.86). Catalysed by ketol-acid reductoisomerase: ilvC (CMS1416).
3) 3-Hydroxy-3-methyl-2-oxobutanoic acid <=> (R)-2,3-Dihydroxy-3-methylbutanoate. (R)-2,3-Dihydroxy-3-methylbutanoate + NADP+ <=> 3-Hydroxy-3-methyl-2-oxobutanoic acid + NADPH + H+ (R04440, EC 1.1.1.86). Catalysed by ketol-acid reductoisomerase: ilvC.
  Alternative to steps 2-3: (S)-2-Acetolactate => (R)-2,3-Dihydroxy-3-methylbutanoate. (R)-2,3-Dihydroxy-3-methylbutanoate + NADP+ <=> (S)-2-Acetolactate + NADPH + H+ (R04439, EC 1.1.1.86). Catalysed by ketol-acid reductoisomerase: ilvC.
4) (R)-2,3-Dihydroxy-3-methylbutanoate <=> 3-Methyl-2-oxobutanoic acid. (R)-2,3-Dihydroxy-3-methylbutanoate <=> 3-Methyl-2-oxobutanoic acid + H2O (R04441, EC 4.2.1.9). Catalysed by dihydroxy-acid dehydratase: ilvD (CMS1413).
5) 3-Methyl-2-oxobutanoic acid <=> L-Valine. L-Valine + 2-Oxoglutarate <=> 3-Methyl-2-oxobutanoic acid + L-Glutamate (R01214, EC 2.6.1.42). Catalysed by branched-chain amino acid aminotransferase: ilvE (CMS1425).
6) New starting compound: 2-Oxobutanoate <=> (S)-2-Aceto-2-hydroxybutanoate. Pyruvate + 2-Oxobutanoate <=> (S)-2-Aceto-2-hydroxybutanoate + CO2 (R08648, EC 2.2.1.6). Catalysed by acetolactate synthase I/II/III large subunit: ilvB; acetolactate synthase I/III small subunit: ilvH.
7) (S)-2-Aceto-2-hydroxybutanoate <=> (R)-3-Hydroxy-3-methyl-2-oxopentanoate (R05069, EC 1.1.1.86). Catalysed by ketol-acid reductoisomerase: ilvC.
8) (R)-3-Hydroxy-3-methyl-2-oxopentanoate <=> (R)-2,3-Dihydroxy-3-methylpentanoate. (R)-2,3-Dihydroxy-3-methylpentanoate + NADP+ <=> (R)-3-Hydroxy-3-methyl-2-oxopentanoate + NADPH + H+ (R05068, EC 1.1.1.86). Catalysed by ketol-acid reductoisomerase: ilvC.
9) (R)-2,3-Dihydroxy-3-methylpentanoate <=> (S)-3-Methyl-2-oxopentanoic acid. (R)-2,3-Dihydroxy-3-methylpentanoate <=> (S)-3-Methyl-2-oxopentanoic acid + H2O (R05070, EC 4.2.1.9). Catalysed by dihydroxy-acid dehydratase: ilvD.
10) (S)-3-Methyl-2-oxopentanoic acid <=> L-Isoleucine. L-Isoleucine + 2-Oxoglutarate <=> (S)-3-Methyl-2-oxopentanoic acid + L-Glutamate (R02199, EC 2.6.1.42). Catalysed by branched-chain amino acid aminotransferase: ilvE.

## Histidine biosynthesis, PRPP => histidine (module M00026, complete in this genome)
1) 5-Phospho-alpha-D-ribose 1-diphosphate <=> 1-(5-Phospho-D-ribosyl)-ATP. 1-(5-Phospho-D-ribosyl)-ATP + Diphosphate <=> ATP + 5-Phospho-alpha-D-ribose 1-diphosphate (R01071, EC 2.4.2.17). Catalysed by ATP phosphoribosyltransferase: hisG (CMS2016).
2) 1-(5-Phospho-D-ribosyl)-ATP <=> Phosphoribosyl-AMP. 1-(5-Phospho-D-ribosyl)-ATP + H2O <=> Phosphoribosyl-AMP + Diphosphate (R04035, EC 3.6.1.31). Catalysed by phosphoribosyl-ATP pyrophosphohydrolase: hisE (CMS2017).
3) Phosphoribosyl-AMP <=> 5-(5-Phospho-D-ribosylaminoformimino)-1-(5-phosphoribosyl)-imidazole-4-carboxamide. Phosphoribosyl-AMP + H2O <=> 5-(5-Phospho-D-ribosylaminoformimino)-1-(5-phosphoribosyl)-imidazole-4-carboxamide (R04037, EC 3.5.4.19). Catalysed by phosphoribosyl-AMP cyclohydrolase: hisI (CMS2014).
4) 5-(5-Phospho-D-ribosylaminoformimino)-1-(5-phosphoribosyl)-imidazole-4-carboxamide <=> N-(5'-Phospho-D-1'-ribulosylformimino)-5-amino-1-(5''-phospho-D-ribosyl)-4-imidazolecarboxamide (R04640, EC 5.3.1.16). Catalysed by phosphoribosyl isomerase A: priA (CMS1218).
5) N-(5'-Phospho-D-1'-ribulosylformimino)-5-amino-1-(5''-phospho-D-ribosyl)-4-imidazolecarboxamide <=> D-erythro-1-(Imidazol-4-yl)glycerol 3-phosphate. N-(5'-Phospho-D-1'-ribulosylformimino)-5-amino-1-(5''-phospho-D-ribosyl)-4-imidazolecarboxamide + L-Glutamine <=> D-erythro-1-(Imidazol-4-yl)glycerol 3-phosphate + 1-(5'-Phosphoribosyl)-5-amino-4-imidazolecarboxamide + L-Glutamate (R04558, EC 4.3.2.10). Catalysed by imidazole glycerol-phosphate synthase subunit HisF: hisF (CMS2015); imidazole glycerol-phosphate synthase subunit HisH: hisH (CMS1217).
6) D-erythro-1-(Imidazol-4-yl)glycerol 3-phosphate <=> 3-(Imidazol-4-yl)-2-oxopropyl phosphate. D-erythro-1-(Imidazol-4-yl)glycerol 3-phosphate <=> 3-(Imidazol-4-yl)-2-oxopropyl phosphate + H2O (R03457, EC 4.2.1.19). Catalysed by imidazoleglycerol-phosphate dehydratase: hisB (CMS1216).
7) 3-(Imidazol-4-yl)-2-oxopropyl phosphate <=> L-Histidinol phosphate. L-Histidinol phosphate + 2-Oxoglutarate <=> 3-(Imidazol-4-yl)-2-oxopropyl phosphate + L-Glutamate (R03243, EC 2.6.1.9). Catalysed by histidinol-phosphate aminotransferase: hisC (CMS1795), pat (CMS3080).
8) L-Histidinol phosphate <=> L-Histidinol. L-Histidinol phosphate + H2O <=> L-Histidinol + Orthophosphate (R03013, EC 3.1.3.15). Catalysed by histidinol-phosphatase: CMS2078.
9) L-Histidinol <=> L-Histidinal. L-Histidinol + NAD+ <=> L-Histidinal + NADH + H+ (R03012, EC 1.1.1.23). Catalysed by histidinol dehydrogenase: hisD (CMS1384).
10) L-Histidinal <=> L-Histidine. L-Histidinal + H2O + NAD+ <=> L-Histidine + NADH + H+ (R01163, EC 1.1.1.23). Catalysed by histidinol dehydrogenase: hisD.

## C5 isoprenoid biosynthesis, non-mevalonate pathway (module M00096, complete in this genome)
1) D-Glyceraldehyde 3-phosphate + Pyruvate <=> 1-Deoxy-D-xylulose 5-phosphate. Pyruvate + D-Glyceraldehyde 3-phosphate <=> 1-Deoxy-D-xylulose 5-phosphate + CO2 (R05636, EC 2.2.1.7). Catalysed by 1-deoxy-D-xylulose-5-phosphate synthase: dxs (CMS1644).
2) 1-Deoxy-D-xylulose 5-phosphate <=> 2-C-Methyl-D-erythritol 4-phosphate. 2-C-Methyl-D-erythritol 4-phosphate + NADP+ <=> 1-Deoxy-D-xylulose 5-phosphate + NADPH + H+ (R05688, EC 1.1.1.267). Catalysed by 1-deoxy-D-xylulose-5-phosphate reductoisomerase: dxr (CMS1853).
3) 2-C-Methyl-D-erythritol 4-phosphate <=> 4-(Cytidine 5'-diphospho)-2-C-methyl-D-erythritol. 2-C-Methyl-D-erythritol 4-phosphate + CTP <=> 4-(Cytidine 5'-diphospho)-2-C-methyl-D-erythritol + Diphosphate (R05633, EC 2.7.7.60). Catalysed by 2-C-methyl-D-erythritol 4-phosphate cytidylyltransferase / 2-C-methyl-D-erythritol 2,4-cyclodiphosphate synthase: ispDF (CMS2745).
4) 4-(Cytidine 5'-diphospho)-2-C-methyl-D-erythritol <=> 2-Phospho-4-(cytidine 5'-diphospho)-2-C-methyl-D-erythritol. 4-(Cytidine 5'-diphospho)-2-C-methyl-D-erythritol + ATP <=> 2-Phospho-4-(cytidine 5'-diphospho)-2-C-methyl-D-erythritol + ADP (R05634, EC 2.7.1.148). Catalysed by 4-diphosphocytidyl-2-C-methyl-D-erythritol kinase: ispE (CMS2305).
5) 2-Phospho-4-(cytidine 5'-diphospho)-2-C-methyl-D-erythritol <=> 2-C-Methyl-D-erythritol 2,4-cyclodiphosphate. 2-Phospho-4-(cytidine 5'-diphospho)-2-C-methyl-D-erythritol <=> 2-C-Methyl-D-erythritol 2,4-cyclodiphosphate + CMP (R05637, EC 4.6.1.12). Catalysed by 2-C-methyl-D-erythritol 4-phosphate cytidylyltransferase / 2-C-methyl-D-erythritol 2,4-cyclodiphosphate synthase: ispDF.
6) 2-C-Methyl-D-erythritol 2,4-cyclodiphosphate <=> 1-Hydroxy-2-methyl-2-butenyl 4-diphosphate. 2-C-Methyl-D-erythritol 2,4-cyclodiphosphate + 2 Reduced ferredoxin <=> 1-Hydroxy-2-methyl-2-butenyl 4-diphosphate + H2O + 2 Oxidized ferredoxin (R08689, EC 1.17.7.1). Catalysed by (E)-4-hydroxy-3-methylbut-2-enyl-diphosphate synthase: ispG (CMS1849). Alternatively: 1-Hydroxy-2-methyl-2-butenyl 4-diphosphate + H2O + Oxidized flavodoxin <=> 2-C-Methyl-D-erythritol 2,4-cyclodiphosphate + Reduced flavodoxin (R10859, EC 1.17.7.3). Catalysed by (E)-4-hydroxy-3-methylbut-2-enyl-diphosphate synthase: ispG.
7) 1-Hydroxy-2-methyl-2-butenyl 4-diphosphate <=> Isopentenyl diphosphate. 1-Hydroxy-2-methyl-2-butenyl 4-diphosphate + 2 Reduced ferredoxin + 2 H+ <=> Isopentenyl diphosphate + 2 Oxidized ferredoxin + H2O (R05884, EC 1.17.7.4). Catalysed by 4-hydroxy-3-methylbut-2-en-1-yl diphosphate reductase: ispH (CMS2415).
8) Isopentenyl diphosphate <=> Dimethylallyl diphosphate (R01123, EC 5.3.3.2). Catalysed by isopentenyl-diphosphate Delta-isomerase: idi (CMS2609).

## Threonine biosynthesis, aspartate => homoserine => threonine (module M00018, complete in this genome)
1) L-Aspartate <=> 4-Phospho-L-aspartate. ATP + L-Aspartate <=> ADP + 4-Phospho-L-aspartate (R00480, EC 2.7.2.4). Catalysed by aspartate kinase: CMS0160.
2) 4-Phospho-L-aspartate <=> L-Aspartate 4-semialdehyde. L-Aspartate 4-semialdehyde + Orthophosphate + NADP+ <=> 4-Phospho-L-aspartate + NADPH + H+ (R02291, EC 1.2.1.11). Catalysed by aspartate-semialdehyde dehydrogenase: CMS0161.
3) L-Aspartate 4-semialdehyde <=> L-Homoserine. L-Homoserine + NAD+ <=> L-Aspartate 4-semialdehyde + NADH + H+ (R01773, EC 1.1.1.3). Catalysed by homoserine dehydrogenase: CMS1477. Alternatively: L-Homoserine + NADP+ <=> L-Aspartate 4-semialdehyde + NADPH + H+ (R01775, EC 1.1.1.3). Catalysed by homoserine dehydrogenase: CMS1477.
4) L-Homoserine <=> O-Phospho-L-homoserine. ATP + L-Homoserine <=> ADP + O-Phospho-L-homoserine (R01771, EC 2.7.1.39). Catalysed by homoserine kinase: thrB (CMS1479).
5) O-Phospho-L-homoserine <=> L-Threonine. O-Phospho-L-homoserine + H2O <=> L-Threonine + Orthophosphate (R01466, EC 4.2.3.1). Catalysed by threonine synthase: thrC (CMS1478).

## Ornithine-ammonia cycle (module M00978, complete in this genome)
1) Ammonia <=> L-Glutamine. ATP + L-Glutamate + Ammonia <=> ADP + Orthophosphate + L-Glutamine (R00253, EC 6.3.1.2). Catalysed by glutamine synthetase: glnA2 (CMS1617), glnA (CMS1619).
2) L-Glutamine <=> Carbamoyl phosphate. 2 ATP + L-Glutamine + HCO3- + H2O <=> 2 ADP + Orthophosphate + L-Glutamate + Carbamoyl phosphate (R00575, EC 6.3.5.5). Catalysed by carbamoyl-phosphate synthase large subunit: carB (CMS2029); carbamoyl-phosphate synthase small subunit: carA (CMS2030).
3) Carbamoyl phosphate <=> L-Citrulline. Carbamoyl phosphate + L-Ornithine <=> Orthophosphate + L-Citrulline (R01398, EC 2.1.3.3). Catalysed by ornithine carbamoyltransferase: argF (CMS1235).
4) L-Citrulline <=> N-(L-Arginino)succinate. ATP + L-Citrulline + L-Aspartate <=> AMP + Diphosphate + N-(L-Arginino)succinate (R01954, EC 6.3.4.5). Catalysed by argininosuccinate synthase: argG (CMS1236).
5) N-(L-Arginino)succinate <=> L-Arginine. N-(L-Arginino)succinate <=> Fumarate + L-Arginine (R01086, EC 4.3.2.1). Catalysed by argininosuccinate lyase: argH (CMS1237).
6) L-Arginine <=> CO2 + Ammonia. L-Arginine + 2 H2O <=> L-Ornithine + CO2 + 2 Ammonia (R13308, EC 3.5.3.27). Catalysed by arginine dihydrolase: CMS0487.

## Pantothenate biosynthesis, valine/L-aspartate => pantothenate (module M00119, complete in this genome)
1) L-Valine <=> 3-Methyl-2-oxobutanoic acid. Reaction R01214 (ilvE), as in step 5 of module M00019.
2) 3-Methyl-2-oxobutanoic acid <=> 2-Dehydropantoate. 5,10-Methylenetetrahydrofolate + 3-Methyl-2-oxobutanoic acid + H2O <=> Tetrahydrofolate + 2-Dehydropantoate (R01226, EC 2.1.2.11). Catalysed by 3-methyl-2-oxobutanoate hydroxymethyltransferase: panB (CMS1616).
3) 2-Dehydropantoate <=> (R)-Pantoate. (R)-Pantoate + NADP+ <=> 2-Dehydropantoate + NADPH + H+ (R02472, EC 1.1.1.169). Catalysed by 2-dehydropantoate 2-reductase: CMS1839.
4) New starting compound: L-Aspartate <=> beta-Alanine. L-Aspartate <=> beta-Alanine + CO2 (R00489, EC 4.1.1.11). Catalysed by aspartate 1-decarboxylase: CMS0449.
5) (R)-Pantoate + beta-Alanine <=> Pantothenate. ATP + (R)-Pantoate + beta-Alanine <=> AMP + Diphosphate + Pantothenate (R02473, EC 6.3.2.1). Catalysed by pantoate--beta-alanine ligase: CMS0108.

## Leucine biosynthesis, 2-oxoisovalerate => 2-oxoisocaproate (module M00432, complete in this genome)
1) 3-Methyl-2-oxobutanoic acid + Acetyl-CoA <=> alpha-Isopropylmalate. alpha-Isopropylmalate + CoA <=> Acetyl-CoA + 3-Methyl-2-oxobutanoic acid + H2O (R01213, EC 2.3.3.13). Catalysed by 2-isopropylmalate synthase: leuA (CMS1727).
2) alpha-Isopropylmalate <=> (2R,3S)-3-Isopropylmalate. alpha-Isopropylmalate <=> 2-Isopropylmaleate + H2O (R03968, EC 4.2.1.33). Catalysed by 3-isopropylmalate/(R)-2-methylmalate dehydratase large subunit: leuC (CMS2052); 3-isopropylmalate/(R)-2-methylmalate dehydratase small subunit: leuD (CMS2051). Then: (2R,3S)-3-Isopropylmalate <=> 2-Isopropylmaleate + H2O (R04001, EC 4.2.1.33). Catalysed by 3-isopropylmalate/(R)-2-methylmalate dehydratase large subunit: leuC; 3-isopropylmalate/(R)-2-methylmalate dehydratase small subunit: leuD.
3) (2R,3S)-3-Isopropylmalate => 4-Methyl-2-oxopentanoate. (2R,3S)-3-Isopropylmalate + NAD+ <=> (2S)-2-Isopropyl-3-oxosuccinate + NADH + H+ (R04426, EC 1.1.1.85). Catalysed by 3-isopropylmalate dehydrogenase: leuB (CMS1424). Then: 4-Methyl-2-oxopentanoate + CO2 <=> (2S)-2-Isopropyl-3-oxosuccinate (R01652). Non-enzymatic.

## dTDP-L-Rha biosynthesis, Glc-1P => dTDP-L-Rha (module M00793, complete in this genome)
1) D-Glucose 1-phosphate <=> dTDP-glucose. dTTP + D-Glucose 1-phosphate <=> Diphosphate + dTDP-glucose (R02328, EC 2.7.7.24). Catalysed by glucose-1-phosphate thymidylyltransferase: CMS0632.
2) dTDP-glucose <=> dTDP-4-oxo-6-deoxy-D-glucose. dTDP-glucose <=> dTDP-4-oxo-6-deoxy-D-glucose + H2O (R06513, EC 4.2.1.46). Catalysed by dTDP-glucose 4,6-dehydratase: CMS0629.
3) dTDP-4-oxo-6-deoxy-D-glucose <=> dTDP-4-dehydro-beta-L-rhamnose (R06514, EC 5.1.3.13). Catalysed by dTDP-4-dehydrorhamnose 3,5-epimerase: CMS0631.
4) dTDP-4-dehydro-beta-L-rhamnose <=> dTDP-L-rhamnose. dTDP-L-rhamnose + NADP+ <=> dTDP-4-dehydro-beta-L-rhamnose + NADPH + H+ (R02777, EC 1.1.1.133). Catalysed by dTDP-4-dehydrorhamnose reductase: CMS0628.

## C10-C20 isoprenoid biosynthesis, bacteria (module M00364, complete in this genome)
1) Dimethylallyl diphosphate + Isopentenyl diphosphate <=> Geranyl diphosphate. Dimethylallyl diphosphate + Isopentenyl diphosphate <=> Diphosphate + Geranyl diphosphate (R01658, EC 2.5.1.1). Catalysed by geranylgeranyl diphosphate synthase, type I: CMS1362; geranylgeranyl diphosphate synthase, type II: CMS2608.
2) Geranyl diphosphate + Isopentenyl diphosphate <=> trans,trans-Farnesyl diphosphate. Geranyl diphosphate + Isopentenyl diphosphate <=> Diphosphate + trans,trans-Farnesyl diphosphate (R02003, EC 2.5.1.10). Catalysed by geranylgeranyl diphosphate synthase, type I: CMS1362; geranylgeranyl diphosphate synthase, type II: CMS2608.
3) trans,trans-Farnesyl diphosphate + Isopentenyl diphosphate <=> Geranylgeranyl diphosphate. trans,trans-Farnesyl diphosphate + Isopentenyl diphosphate <=> Diphosphate + Geranylgeranyl diphosphate (R02061, EC 2.5.1.29). Catalysed by geranylgeranyl diphosphate synthase, type I: CMS1362; geranylgeranyl diphosphate synthase, type II: CMS2608.

## Cysteine biosynthesis, serine => cysteine (module M00021, complete in this genome)
1) L-Serine <=> O-Acetyl-L-serine. L-Serine + Acetyl-CoA <=> O-Acetyl-L-serine + CoA (R00586, EC 2.3.1.30). Catalysed by serine O-acetyltransferase: cysE (CMS0513).
2) O-Acetyl-L-serine + Hydrogen sulfide <=> L-Cysteine. O-Acetyl-L-serine + Hydrogen sulfide <=> L-Cysteine + Acetate (R00897, EC 2.5.1.47). Catalysed by cysteine synthase: CMS0512.

## Heme biosynthesis, plants and bacteria, glutamate => heme (module M00121, partly present)
1) L-Glutamate <=> L-Glutamyl-tRNA(Glu). tRNA(Glu) + L-Glutamate + ATP <=> L-Glutamyl-tRNA(Glu) + Diphosphate + AMP (R05578, EC 6.1.1.17). Catalysed by glutamyl-tRNA synthetase: gltX (CMS1428).
2) L-Glutamyl-tRNA(Glu) <=> (S)-4-Amino-5-oxopentanoate. L-Glutamyl-tRNA(Glu) + NADPH + H+ <=> (S)-4-Amino-5-oxopentanoate + tRNA(Glu) + NADP+ (R04109, EC 1.2.1.70). Catalysed by glutamyl-tRNA reductase: hemA (CMS2850).
3) (S)-4-Amino-5-oxopentanoate <=> 5-Aminolevulinate. 5-Aminolevulinate <=> (S)-4-Amino-5-oxopentanoate (R02272, EC 5.4.3.8). Catalysed by glutamate-1-semialdehyde 2,1-aminomutase: hemL (CMS2838).
4) 5-Aminolevulinate <=> Porphobilinogen. 2 5-Aminolevulinate <=> Porphobilinogen + 2 H2O (R00036, EC 4.2.1.24). Catalysed by porphobilinogen synthase: hemB (CMS2839).
5) Porphobilinogen <=> Hydroxymethylbilane. 4 Porphobilinogen + H2O <=> Hydroxymethylbilane + 4 Ammonia (R00084, EC 2.5.1.61). Catalysed by hydroxymethylbilane synthase: hemC (CMS2841).
6) Hydroxymethylbilane <=> Uroporphyrinogen III. Hydroxymethylbilane <=> Uroporphyrinogen III + H2O (R03165, EC 4.2.1.75). Catalysed by uroporphyrinogen-III synthase: CMS2840.
7) Uroporphyrinogen III <=> Coproporphyrinogen III. Uroporphyrinogen III <=> Coproporphyrinogen III + 4 CO2 (R03197, EC 4.1.1.37). Catalysed by uroporphyrinogen decarboxylase: hemE (CMS2849).
8) Coproporphyrinogen III <=> Protoporphyrinogen IX. Reaction R03220 or R06895. No gene is listed for this step.
9) Protoporphyrinogen IX <=> Protoporphyrin. Protoporphyrinogen IX + 3 Oxygen <=> Protoporphyrin + 3 Hydrogen peroxide (R03222, EC 1.3.3.4). Catalysed by protoporphyrinogen/coproporphyrinogen III oxidase: hemY (CMS2848).
10) Protoporphyrin <=> Heme. Protoporphyrin + Fe2+ <=> Heme + 2 H+ (R00310, EC 4.98.1.1). Catalysed by protoporphyrin/coproporphyrin ferrochelatase: hemH (CMS2842).

## Riboflavin biosynthesis, plants and bacteria, GTP => riboflavin/FMN/FAD (module M00125, partly present)
1) GTP <=> 2,5-Diamino-6-(5-phospho-D-ribosylamino)pyrimidin-4(3H)-one. GTP + 4 H2O <=> Formate + 2,5-Diamino-6-(5-phospho-D-ribosylamino)pyrimidin-4(3H)-one + 2 Orthophosphate (R00425, EC 3.5.4.25). Catalysed by 3,4-dihydroxy 2-butanone 4-phosphate synthase / GTP cyclohydrolase II: ribA (CMS2878).
2) 2,5-Diamino-6-(5-phospho-D-ribosylamino)pyrimidin-4(3H)-one <=> 5-Amino-6-(5'-phosphoribosylamino)uracil. 2,5-Diamino-6-(5-phospho-D-ribosylamino)pyrimidin-4(3H)-one + H2O <=> 5-Amino-6-(5'-phosphoribosylamino)uracil + Ammonia (R03459, EC 3.5.4.26). Catalysed by diaminohydroxyphosphoribosylaminopyrimidine deaminase / 5-amino-6-(5-phosphoribosylamino)uracil reductase: ribD (CMS2876).
3) 5-Amino-6-(5'-phosphoribosylamino)uracil <=> 5-Amino-6-(5'-phospho-D-ribitylamino)uracil. 5-Amino-6-(5'-phospho-D-ribitylamino)uracil + NADP+ <=> 5-Amino-6-(5'-phosphoribosylamino)uracil + NADPH + H+ (R03458, EC 1.1.1.193). Catalysed by diaminohydroxyphosphoribosylaminopyrimidine deaminase / 5-amino-6-(5-phosphoribosylamino)uracil reductase: ribD.
4) 5-Amino-6-(5'-phospho-D-ribitylamino)uracil <=> 5-Amino-6-(1-D-ribitylamino)uracil. Reaction R07280. No gene is listed for this step.
5) New starting compound: D-Ribulose 5-phosphate <=> L-3,4-Dihydroxybutan-2-one 4-phosphate. D-Ribulose 5-phosphate <=> L-3,4-Dihydroxybutan-2-one 4-phosphate + Formate (R07281, EC 4.1.99.12). Catalysed by 3,4-dihydroxy 2-butanone 4-phosphate synthase / GTP cyclohydrolase II: ribA.
6) 5-Amino-6-(1-D-ribitylamino)uracil + L-3,4-Dihydroxybutan-2-one 4-phosphate <=> 6,7-Dimethyl-8-(D-ribityl)lumazine. 5-Amino-6-(1-D-ribitylamino)uracil + L-3,4-Dihydroxybutan-2-one 4-phosphate <=> 6,7-Dimethyl-8-(D-ribityl)lumazine + 2 H2O + Orthophosphate (R04457, EC 2.5.1.78). Catalysed by 6,7-dimethyl-8-ribityllumazine synthase: ribH (CMS2879).
7) 6,7-Dimethyl-8-(D-ribityl)lumazine <=> Riboflavin. 2 6,7-Dimethyl-8-(D-ribityl)lumazine <=> Riboflavin + 5-Amino-6-(1-D-ribitylamino)uracil (R00066, EC 2.5.1.9). Catalysed by riboflavin synthase: ribE (CMS2877).
8) Riboflavin <=> FMN. ATP + Riboflavin <=> ADP + FMN (R00549, EC 2.7.1.26). Catalysed by riboflavin kinase / FMN adenylyltransferase: ribF (CMS1835).
9) FMN <=> FAD. ATP + FMN <=> Diphosphate + FAD (R00161, EC 2.7.7.2). Catalysed by riboflavin kinase / FMN adenylyltransferase: ribF.

## Lysine biosynthesis, DAP aminotransferase pathway, aspartate => lysine (module M00527, partly present)
1) L-Aspartate <=> 4-Phospho-L-aspartate. Reaction R00480 (CMS0160), as in step 1 of module M00018.
2) 4-Phospho-L-aspartate <=> L-Aspartate 4-semialdehyde. Reaction R02291 (CMS0161), as in step 2 of module M00018.
3) L-Aspartate 4-semialdehyde <=> (2S,4S)-4-Hydroxy-2,3,4,5-tetrahydrodipicolinate. L-Aspartate 4-semialdehyde + Pyruvate <=> (2S,4S)-4-Hydroxy-2,3,4,5-tetrahydrodipicolinate + H2O (R10147, EC 4.3.3.7). Catalysed by 4-hydroxy-tetrahydrodipicolinate synthase: CMS1198.
4) (2S,4S)-4-Hydroxy-2,3,4,5-tetrahydrodipicolinate <=> 2,3,4,5-Tetrahydrodipicolinate. 2,3,4,5-Tetrahydrodipicolinate + NAD+ + H2O <=> (2S,4S)-4-Hydroxy-2,3,4,5-tetrahydrodipicolinate + NADH + H+ (R04198, EC 1.17.1.8). Catalysed by 4-hydroxy-tetrahydrodipicolinate reductase: CMS1194. Alternatively: 2,3,4,5-Tetrahydrodipicolinate + NADP+ + H2O <=> (2S,4S)-4-Hydroxy-2,3,4,5-tetrahydrodipicolinate + NADPH + H+ (R04199, EC 1.17.1.8). Catalysed by 4-hydroxy-tetrahydrodipicolinate reductase: CMS1194.
5) 2,3,4,5-Tetrahydrodipicolinate <=> LL-2,6-Diaminoheptanedioate. Reaction R07613. No gene is listed for this step.
6) LL-2,6-Diaminoheptanedioate <=> meso-2,6-Diaminoheptanedioate (R02735, EC 5.1.1.7). Catalysed by diaminopimelate epimerase: CMS1212.
7) meso-2,6-Diaminoheptanedioate <=> L-Lysine. meso-2,6-Diaminoheptanedioate <=> L-Lysine + CO2 (R00451, EC 4.1.1.20). Catalysed by diaminopimelate decarboxylase: lysA (CMS1476).

## Menaquinone biosynthesis, chorismate (+ polyprenyl-PP) => menaquinol (module M00116, partly present)
1) Chorismate <=> Isochorismate (R01717, EC 5.4.4.2). Catalysed by menaquinone-specific isochorismate synthase: menF (CMS3013).
2) Isochorismate <=> 2-Succinyl-5-enolpyruvyl-6-hydroxy-3-cyclohexene-1-carboxylate. Isochorismate + 2-Oxoglutarate <=> 2-Succinyl-5-enolpyruvyl-6-hydroxy-3-cyclohexene-1-carboxylate + CO2 (R08165, EC 2.2.1.9). Catalysed by 2-succinyl-5-enolpyruvyl-6-hydroxy-3-cyclohexene-1-carboxylate synthase: menD (CMS3017).
3) 2-Succinyl-5-enolpyruvyl-6-hydroxy-3-cyclohexene-1-carboxylate <=> (1R,6R)-6-Hydroxy-2-succinylcyclohexa-2,4-diene-1-carboxylate. Reaction R08166. No gene is listed for this step.
4) (1R,6R)-6-Hydroxy-2-succinylcyclohexa-2,4-diene-1-carboxylate <=> 2-Succinylbenzoate. 2-Succinylbenzoate + H2O <=> (1R,6R)-6-Hydroxy-2-succinylcyclohexa-2,4-diene-1-carboxylate (R04031, EC 4.2.1.113). Catalysed by o-succinylbenzoate synthase: menC (CMS2583).
5) 2-Succinylbenzoate <=> 2-Succinylbenzoyl-CoA. ATP + 2-Succinylbenzoate + CoA <=> AMP + Diphosphate + 2-Succinylbenzoyl-CoA (R04030, EC 6.2.1.26). Catalysed by o-succinylbenzoate---CoA ligase: menE (CMS2585).
6) 2-Succinylbenzoyl-CoA <=> 1,4-Dihydroxy-2-naphthoyl-CoA. 2-Succinylbenzoyl-CoA <=> 1,4-Dihydroxy-2-naphthoyl-CoA + H2O (R07263, EC 4.1.3.36). Catalysed by naphthoate synthase: menB (CMS2584).
7) 1,4-Dihydroxy-2-naphthoyl-CoA <=> 1,4-Dihydroxy-2-naphthoate. Reaction R07262. No gene is listed for this step.
8) 1,4-Dihydroxy-2-naphthoate + all-trans-Polyprenyl diphosphate <=> Demethylmenaquinol. all-trans-Polyprenyl diphosphate + 1,4-Dihydroxy-2-naphthoate <=> Demethylmenaquinol + Diphosphate + CO2 (R10757, EC 2.5.1.74). Catalysed by 1,4-dihydroxy-2-naphthoate polyprenyltransferase: menA (CMS3021).
9) Demethylmenaquinol <=> Menaquinol. Demethylmenaquinol + S-Adenosyl-L-methionine <=> Menaquinol + S-Adenosyl-L-homocysteine (R09736, EC 2.1.1.163). Catalysed by demethylmenaquinone methyltransferase / 2-methoxy-6-polyprenyl-1,4-benzoquinol methylase: ubiE (CMS3012).

## Shikimate pathway, phosphoenolpyruvate + erythrose-4P => chorismate (module M00022, partly present)
1) Phosphoenolpyruvate + D-Erythrose 4-phosphate <=> 2-Dehydro-3-deoxy-D-arabino-heptonate 7-phosphate. Phosphoenolpyruvate + D-Erythrose 4-phosphate + H2O <=> 2-Dehydro-3-deoxy-D-arabino-heptonate 7-phosphate + Orthophosphate (R01826, EC 2.5.1.54). Catalysed by 3-deoxy-7-phosphoheptulonate synthase: aroH (CMS1357).
2) 2-Dehydro-3-deoxy-D-arabino-heptonate 7-phosphate <=> 3-Dehydroquinate. 2-Dehydro-3-deoxy-D-arabino-heptonate 7-phosphate <=> 3-Dehydroquinate + Orthophosphate (R03083, EC 4.2.3.4). Catalysed by 3-dehydroquinate synthase: CMS0735.
3) 3-Dehydroquinate <=> 3-Dehydroshikimate. 3-Dehydroquinate <=> 3-Dehydroshikimate + H2O (R03084, EC 4.2.1.10). Catalysed by 3-dehydroquinate dehydratase II: aroQ (CMS2042).
4) 3-Dehydroshikimate <=> Shikimate. Reaction R02413. No gene is listed for this step.
5) Shikimate <=> Shikimate 3-phosphate. ATP + Shikimate <=> ADP + Shikimate 3-phosphate (R02412, EC 2.7.1.71). Catalysed by shikimate kinase: CMS0734.
6) Shikimate 3-phosphate <=> 5-O-(1-Carboxyvinyl)-3-phosphoshikimate. Phosphoenolpyruvate + Shikimate 3-phosphate <=> Orthophosphate + 5-O-(1-Carboxyvinyl)-3-phosphoshikimate (R03460, EC 2.5.1.19). Catalysed by 3-phosphoshikimate 1-carboxyvinyltransferase: aroA (CMS2076).
7) 5-O-(1-Carboxyvinyl)-3-phosphoshikimate <=> Chorismate. 5-O-(1-Carboxyvinyl)-3-phosphoshikimate <=> Chorismate + Orthophosphate (R01714, EC 4.2.3.5). Catalysed by chorismate synthase: CMS0733.

## Tryptophan biosynthesis, chorismate => tryptophan (module M00023, partly present)
1) Chorismate <=> Anthranilate. Chorismate + Ammonia <=> Anthranilate + Pyruvate + H2O (R00985, EC 4.1.3.27). Catalysed by anthranilate synthase component I: trpE (CMS2013). Alternatively: Chorismate + L-Glutamine <=> Anthranilate + Pyruvate + L-Glutamate (R00986, EC 4.1.3.27). Catalysed by anthranilate synthase component I: trpE.
2) Anthranilate <=> N-(5-Phospho-D-ribosyl)anthranilate. N-(5-Phospho-D-ribosyl)anthranilate + Diphosphate <=> Anthranilate + 5-Phospho-alpha-D-ribose 1-diphosphate (R01073, EC 2.4.2.18). Catalysed by anthranilate phosphoribosyltransferase: trpD (CMS0699).
3) N-(5-Phospho-D-ribosyl)anthranilate <=> 1-(2-Carboxyphenylamino)-1-deoxy-D-ribulose 5-phosphate (R03509, EC 5.3.1.24). Catalysed by phosphoribosyl isomerase A: priA.
4) 1-(2-Carboxyphenylamino)-1-deoxy-D-ribulose 5-phosphate <=> Indoleglycerol phosphate. 1-(2-Carboxyphenylamino)-1-deoxy-D-ribulose 5-phosphate <=> Indoleglycerol phosphate + CO2 + H2O (R03508, EC 4.1.1.48). Catalysed by indole-3-glycerol phosphate synthase: trpC (CMS2010).
5) Indoleglycerol phosphate <=> L-Tryptophan. L-Serine + Indoleglycerol phosphate <=> L-Tryptophan + D-Glyceraldehyde 3-phosphate + H2O (R02722, EC 4.2.1.20). Catalysed by tryptophan synthase alpha chain: trpA (CMS2008); tryptophan synthase beta chain: trpB (CMS2009).

## Trehalose biosynthesis, D-glucose-1P => trehalose (module M00565, partly present)
1) D-Glucose 1-phosphate <=> ADP-glucose. ATP + D-Glucose 1-phosphate <=> Diphosphate + ADP-glucose (R00948, EC 2.7.7.27). Catalysed by glucose-1-phosphate adenylyltransferase: glgC (CMS1963).
2) ADP-glucose <=> Amylose. Reaction R02421. No gene is listed for this step.
3) Amylose <=> Starch (R02110, EC 2.4.1.18). Catalysed by 1,4-alpha-glucan branching enzyme: CMS0785.
4) Starch <=> Maltodextrin. Starch + n H2O <=> (n+1) Maltodextrin (R11261, EC 3.2.1.68). Catalysed by isoamylase: CMS1042.
5) Maltodextrin <=> 1-alpha-D-[(1->4)-alpha-D-Glucosyl](n-1)-alpha-D-glucopyranoside (R01824, EC 5.4.99.15). Catalysed by (1->4)-alpha-D-glucan 1-alpha-D-glucosylmutase: CMS1526.
6) 1-alpha-D-[(1->4)-alpha-D-Glucosyl](n-1)-alpha-D-glucopyranoside <=> alpha,alpha-Trehalose. 1-alpha-D-[(1->4)-alpha-D-Glucosyl](n-1)-alpha-D-glucopyranoside + H2O <=> alpha,alpha-Trehalose + Maltodextrin (R11256, EC 3.2.1.141). Catalysed by maltooligosyltrehalose trehalohydrolase: CMS1525.

## Phenylalanine biosynthesis, chorismate => phenylpyruvate => phenylalanine (module M00024, partly present)
1) Chorismate <=> Prephenate (R01715, EC 5.4.99.5). Catalysed by chorismate mutase: CMS2281; chorismate mutase: aroQ (CMS0845).
2) Prephenate <=> Phenylpyruvate. Prephenate <=> Phenylpyruvate + H2O + CO2 (R01373, EC 4.2.1.51). Catalysed by prephenate dehydratase: pheA (CMS0427).
3) Phenylpyruvate <=> L-Phenylalanine. L-Phenylalanine + 2-Oxoglutarate <=> Phenylpyruvate + L-Glutamate (R00694, EC 2.6.1.1, 2.6.1.9). Catalysed by aspartate aminotransferase: aspC (CMS2621); histidinol-phosphate aminotransferase: hisC, pat.

## Zeaxanthin biosynthesis, lycopene => beta-carotene => zeaxanthin (module M01045, partly present)
1) Lycopene <=> gamma-Carotene (R05341, EC 5.5.1.19). Catalysed by lycopene beta-cyclase: CMS2605.
2) gamma-Carotene <=> beta-Carotene (R03824, EC 5.5.1.19). Catalysed by lycopene beta-cyclase: CMS2605.
3) beta-Carotene <=> beta-Cryptoxanthin. Reaction R07558. No gene is listed for this step.
4) beta-Cryptoxanthin <=> Zeaxanthin. Reaction R07559. No gene is listed for this step.

## Further reactions
  OPC8-CoA <=> trans-2-Enoyl-OPC8-CoA. OPC8-CoA + FAD <=> trans-2-Enoyl-OPC8-CoA + FADH2 (R07888, EC 1.3.3.6). Catalysed by acyl-CoA oxidase: CMS0070.
  3-Oxo-OPC8-CoA <=> OPC6-CoA. OPC6-CoA + Acetyl-CoA <=> CoA + 3-Oxo-OPC8-CoA (R07891, EC 2.3.1.16). Catalysed by acetyl-CoA acyltransferase: fadA (CMS1646).
  OPC6-CoA <=> trans-2-Enoyl-OPC6-CoA. OPC6-CoA + FAD <=> trans-2-Enoyl-OPC6-CoA + FADH2 (R07892, EC 1.3.3.6). Catalysed by acyl-CoA oxidase: CMS0070.
  3-Oxo-OPC6-CoA <=> OPC4-CoA. OPC4-CoA + Acetyl-CoA <=> CoA + 3-Oxo-OPC6-CoA (R07895, EC 2.3.1.16). Catalysed by acetyl-CoA acyltransferase: fadA.
  OPC4-CoA <=> trans-2-Enoyl-OPC4-CoA. OPC4-CoA + FAD <=> trans-2-Enoyl-OPC4-CoA + FADH2 (R07896, EC 1.3.3.6). Catalysed by acyl-CoA oxidase: CMS0070.
  3-Oxo-OPC4-CoA <=> (+)-7-Isojasmonic acid CoA. (+)-7-Isojasmonic acid CoA + Acetyl-CoA <=> CoA + 3-Oxo-OPC4-CoA (R07899, EC 2.3.1.16). Catalysed by acetyl-CoA acyltransferase: fadA.
  Acetyl-CoA <=> Acetoacetyl-CoA. 2 Acetyl-CoA <=> CoA + Acetoacetyl-CoA (R00238, EC 2.3.1.16). Catalysed by acetyl-CoA acyltransferase: fadA.
  2-Phosphoglycolate <=> Glycolate. 2-Phosphoglycolate + H2O <=> Glycolate + Orthophosphate (R01334, EC 3.1.3.18). Catalysed by phosphoglycolate phosphatase: CMS2184.
  Glycolate + Oxygen <=> Glyoxylate + Hydrogen peroxide (R00475, EC 1.1.3.15). Catalysed by glycolate dehydrogenase FAD-linked subunit: CMS1162.
  Hydrogen peroxide <=> Oxygen. 2 Hydrogen peroxide <=> Oxygen + 2 H2O (R00009, EC 1.11.1.6). Catalysed by catalase: katA (CMS2235).
  Glyoxylate + L-Glutamate <=> 2-Oxoglutarate + Glycine. Glycine + 2-Oxoglutarate <=> Glyoxylate + L-Glutamate (R00372, EC 2.6.1.-). Catalysed by 2-aminoadipate transaminase: CMS3105.
  Glycine <=> L-Serine. 5,10-Methylenetetrahydrofolate + Glycine + H2O <=> Tetrahydrofolate + L-Serine (R00945, EC 2.1.2.1). Catalysed by glycine hydroxymethyltransferase: CMS0586.
  Glycine <=> Ammonia. Glycine + Tetrahydrofolate + NAD+ <=> 5,10-Methylenetetrahydrofolate + Ammonia + CO2 + NADH + H+ (R01221, EC 1.4.1.27). Catalysed by glycine cleavage system P protein (glycine dehydrogenase): gcvP (CMS2222); dihydrolipoyl dehydrogenase: pdhD (CMS1625); glycine cleavage system T protein (aminomethyltransferase): gcvT (CMS2224); glycine cleavage system H protein: gcvH (CMS2223).
  2-Methoxy-6-all-trans-polyprenyl-1,4-benzoquinol <=> 5-Methoxy-2-methyl-3-(all-trans-polyprenyl)benzene-1,4-diol. S-Adenosyl-L-methionine + 2-Methoxy-6-all-trans-polyprenyl-1,4-benzoquinol <=> S-Adenosyl-L-homocysteine + 5-Methoxy-2-methyl-3-(all-trans-polyprenyl)benzene-1,4-diol (R09737, EC 2.1.1.201). Catalysed by demethylmenaquinone methyltransferase / 2-methoxy-6-polyprenyl-1,4-benzoquinol methylase: ubiE.
  D-Fructose 6-phosphate <=> D-Mannose 6-phosphate. D-Mannose 6-phosphate <=> D-Fructose 6-phosphate (R00772, EC 5.3.1.8). Catalysed by mannose-6-phosphate isomerase: manA (CMS0643).
  D-Mannose 6-phosphate <=> D-Mannose 1-phosphate (R01818, EC 5.4.2.8). Catalysed by phosphomannomutase: CMS0606, manB (CMS0651).
  D-Mannose 1-phosphate <=> GDP-mannose. GTP + D-Mannose 1-phosphate <=> Diphosphate + GDP-mannose (R00885, EC 2.7.7.13). Catalysed by mannose-1-phosphate guanylyltransferase: manC (CMS2864).
  Anthraniloyl-CoA <=> 2-Methylquinolin-4-ol. Anthraniloyl-CoA + 2 Malonyl-CoA <=> 2-Methylquinolin-4-ol + 3 CO2 + 3 CoA (R12049, EC 2.3.1.-). Catalysed by acyl carrier protein: acpP (CMS1600).
  Indoleglycerol phosphate <=> Indole. Indoleglycerol phosphate <=> Indole + D-Glyceraldehyde 3-phosphate (R02340, EC 4.2.1.20). Catalysed by tryptophan synthase alpha chain: trpA; tryptophan synthase beta chain: trpB.
  L-Methionine <=> S-Adenosyl-L-methionine. Orthophosphate + Diphosphate + S-Adenosyl-L-methionine <=> ATP + L-Methionine + H2O (R00177, EC 2.5.1.6). Catalysed by S-adenosylmethionine synthetase: metK (CMS2024).
  Acetyl-CoA + Oxaloacetate <=> Citrate. Citrate + CoA <=> Acetyl-CoA + H2O + Oxaloacetate (R00351, EC 2.3.3.1, 2.3.3.5). Catalysed by citrate synthase: gltA (CMS2203); 2-methylcitrate synthase: CMS2312.
  Citrate <=> cis-Aconitate. Citrate <=> cis-Aconitate + H2O (R01325, EC 4.2.1.3). Catalysed by aconitate hydratase A / 2-methylisocitrate dehydratase: acnA (CMS1643).
  cis-Aconitate <=> Isocitrate. Isocitrate <=> cis-Aconitate + H2O (R01900, EC 4.2.1.3). Catalysed by aconitate hydratase A / 2-methylisocitrate dehydratase: acnA.
  L-Arogenate <=> L-Phenylalanine. L-Arogenate <=> L-Phenylalanine + H2O + CO2 (R00691, EC 4.2.1.51). Catalysed by prephenate dehydratase: pheA.
  L-Lysine <=> Cadaverine. L-Lysine <=> Cadaverine + CO2 (R00462, EC 4.1.1.18). Catalysed by lysine decarboxylase: CMS1133.
  Cadaverine => N-Hydroxycadaverine. Cadaverine + FADH2 + Oxygen <=> N-Hydroxycadaverine + FAD + H2O (R13598, EC 1.14.13.-). Catalysed by putrescine/cadaverine/1,3-diaminopropane N-hydroxylase: CMS1134.
  trans,trans-Farnesyl diphosphate <=> di-trans,poly-cis-Undecaprenyl diphosphate. trans,trans-Farnesyl diphosphate + 8 Isopentenyl diphosphate <=> di-trans,poly-cis-Undecaprenyl diphosphate + 8 Diphosphate (R06447, EC 2.5.1.31). Catalysed by undecaprenyl diphosphate synthase: uppS (CMS1724).
  Acyl-carrier protein + Malonyl-CoA <=> Malonyl-[acyl-carrier protein]. Malonyl-CoA + Acyl-carrier protein <=> CoA + Malonyl-[acyl-carrier protein] (R01626, EC 2.3.1.39). Catalysed by [acyl-carrier-protein] S-malonyltransferase: fabD (CMS1602).
  Acetyl-CoA <=> Malonyl-CoA. ATP + Acetyl-CoA + HCO3- <=> ADP + Orthophosphate + Malonyl-CoA (R00742, EC 6.4.1.2). Catalysed by acetyl-CoA/propionyl-CoA/long-chain acyl-CoA carboxylase, biotin carboxylase, biotin carboxyl carrier protein: accC (CMS0609).
  Acetate <=> Acetyl-CoA. ATP + Acetate + CoA <=> AMP + Diphosphate + Acetyl-CoA (R00235, EC 6.2.1.1). Catalysed by acetyl-CoA synthetase: CMS0181, CMS1297, acsA (CMS2035).
  Propanoyl-CoA + Acetyl-CoA <=> 2-Methylacetoacetyl-CoA. Propanoyl-CoA + Acetyl-CoA <=> CoA + 2-Methylacetoacetyl-CoA (R00927, EC 2.3.1.16). Catalysed by acetyl-CoA acyltransferase: fadA.
  cis-beta-D-Glucosyl-2-hydroxycinnamate <=> cis-2-Hydroxycinnamate. cis-beta-D-Glucosyl-2-hydroxycinnamate + H2O <=> cis-2-Hydroxycinnamate + D-Glucose (R04998, EC 3.2.1.21). Catalysed by beta-glucosidase: CMS0659, CMS1701; beta-glucosidase: CMS0142, CMS2438.
